KBase model GCF_000007945.1: Reactions with no subsystem (part 1 of 2)
Organism: [Haemophilus] ducreyi 35000HP
192 reactions and 141 genes.

1. anteisoheptadecanoyl-lipoteichoic acid synthesis (n=24), linked, N-acetylglucosamine substituted, EC 2.7.8.-
   24 UDP-N-acetylglucosamine + Anteisoheptadecanoyllipoteichoic acid (n=24), linked, unsubstituted <=> 24 UDP + Anteisoheptadecanoyllipoteichoic acid (n=24), linked, N-acetyl-D-glucosamine  (cytosol)
   Genes: HD_RS07585

2. [Acyl-carrier-protein] acetyltransferase
   CoA + Myristoyl-ACP <=> Myristoyl-CoA + ACP  (cytosol)
   Genes: HD_RS02875

3. myristoyl-glycerol-3-phosphate O-acyltransferase, EC 2.3.1.15
   Glycerol-3-phosphate + Myristoyl-CoA => CoA + 1-tetradecanoyl-sn-glycerol 3-phosphate  (cytosol)
   Genes: HD_RS02230 or (HD_RS03140 and HD_RS04020)

4. myristoyl-1-acylglycerol-3-phosphate O-acyltransferase, EC 2.3.1.51
   H+ + Myristoyl-CoA + 1-tetradecanoyl-sn-glycerol 3-phosphate => CoA + 1,2-ditetradecanoyl-sn-glycerol 3-phosphate  (cytosol)
   Genes: HD_RS00220

5. stearyl-ACP:[acyl-carrier-protein] transferase, EC 2.3.1.3
   CoA + H+ + Octodecanoyl-ACP <=> strcoa + ACP  (cytosol)
   Genes: HD_RS02875

6. stearoyl-1-acylglycerol-3-phosphate O-acyltransferase, EC 2.3.1.51
   H+ + strcoa + 1-octadecanoyl-sn-glycerol 3-phosphate => CoA + 1,2-dioctadecanoyl-sn-glycerol 3-phosphate  (cytosol)
   Genes: HD_RS00220

7. 13-methyl-tetra-decanoyl-ACP:[acyl-carrier-protein] transferase, EC 2.3.1.0
   CoA + 2 H+ + 13-methyl-tetra-decanoyl-ACP <=> fa3coa + ACP  (cytosol)
   Genes: HD_RS02875

8. isopentadecanoyl-glycerol-3-phosphate O-acyltransferase, EC 2.3.1.15
   Glycerol-3-phosphate + fa3coa => CoA + 1-isopentadecanoyl-sn-glycerol 3-phosphate  (cytosol)
   Genes: HD_RS02230 or (HD_RS03140 and HD_RS04020)

9. isopentadecanoyl-1-acylglycerol-3-phosphate O-acyltransferase, EC 2.3.1.51
   fa3coa + 1-isopentadecanoyl-sn-glycerol 3-phosphate => CoA + H+ + 1,2-diisopentadecanoyl-sn-glycerol 3-phosphate  (cytosol)
   Genes: HD_RS00220

10. isopentadecanoyl-Diacylglycerol kinase, EC 2.7.1.107
   ATP + 1,2-Diisopentadecanoyl-sn-glycerol <=> ADP + 1,2-diisopentadecanoyl-sn-glycerol 3-phosphate  (cytosol)
   Genes: HD_RS05125

11. isopentadecanoyl-phosphatidate cytidylyltransferase, EC 2.7.7.41
   CTP + 1,2-diisopentadecanoyl-sn-glycerol 3-phosphate <=> PPi + H+ + CDP-1,2-diisopentadecanoylglycerol  (cytosol)
   Genes: HD_RS04905

12. isopentadecanoyl-CDPdiacylglycerol:sn-glycerol-3-phosphate 3-phosphatidyltransferase, EC 2.7.8.5
   Glycerol-3-phosphate + CDP-1,2-diisopentadecanoylglycerol <=> CMP + Diisopentadecanoylphosphatidylglycerophosphate  (cytosol)
   Genes: HD_RS07420

13. isopentadecanoyl-Phosphatidylglycerophosphate phosphohydrolase, EC 3.1.3.27
   H2O + Diisopentadecanoylphosphatidylglycerophosphate => Phosphate + H+ + Diisopentadecanoylphosphatidylglycerol  (cytosol)
   Genes: HD_RS01815 or HD_RS04920

14. isopentadecanoyl-CDPdiacylglycerol-serine O-phosphatidyltransferase, EC 2.7.8.8
   L-Serine + CDP-1,2-diisopentadecanoylglycerol => CMP + 2 H+ + Diisopentadecanoylphosphatidylserine  (cytosol)
   Genes: HD_RS01080

15. isopentadecanoyl-phosphatidylserine decarboxylase, EC 4.1.1.65
   2 H+ + Diisopentadecanoylphosphatidylserine <=> CO2 + Diisopentadecanoylphosphatidylethanolamine  (cytosol)
   Genes: HD_RS02655

16. 2-methylbutanoyl-CoA:[acyl-carrier-protein] transferase, EC 2.3.1.0
   2-Methylbutyryl-CoA + ACP <=> CoA + H+ + 2-methylbutyryl-ACP  (cytosol)
   Genes: HD_RS02875

17. 4-methyl-3-oxo-hexanoyl-ACP:malonyl-[acyl-carrier-protein] C-acyltransferase (decarboxylating), EC 2.3.1.0
   Malonyl-acyl-carrierprotein- + 2-methylbutyryl-ACP => CO2 + ACP + 4-methyl-3-oxo-hexanoyl-ACP  (cytosol)
   Genes: HD_RS03145

18. 2-methylpropionyl-CoA:[acyl-carrier-protein] transferase, EC 2.3.1.0
   Isobutyryl-CoA + ACP <=> CoA + H+ + isobutyryl-ACP  (cytosol)
   Genes: HD_RS02875

19. 2-methylpropionyl-ACP:malonyl-[acyl-carrier-protein] C-acyltransferase (decarboxylating), EC 2.3.1.0
   Malonyl-acyl-carrierprotein- + isobutyryl-ACP => CO2 + ACP + 4-methyl-3-oxo-pentanoyl-ACP  (cytosol)
   Genes: HD_RS03145

20. 14-methyl-hexa-decanoyl-ACP:[acyl-carrier-protein] transferase, EC 2.3.1.0
   CoA + 2 H+ + 14-methyl-hexa-decanoyl-ACP <=> fa12coa + ACP  (cytosol)
   Genes: HD_RS02875

21. anteisoheptadecanoyl-1-acylglycerol-3-phosphate O-acyltransferase, EC 2.3.1.51
   fa12coa + 1-anteisoheptadecanoyl-sn-glycerol 3-phosphate => CoA + H+ + 1,2-dianteisoheptadecanoyl-sn-glycerol 3-phosphate  (cytosol)
   Genes: HD_RS00220

22. anteisoheptadecanoyl-Diacylglycerol kinase, EC 2.7.1.107
   ATP + 1,2-Dianteisoheptadecanoyl-sn-glycerol <=> ADP + 1,2-dianteisoheptadecanoyl-sn-glycerol 3-phosphate  (cytosol)
   Genes: HD_RS05125

23. anteisoheptadecanoyl-phosphatidate cytidylyltransferase, EC 2.7.7.41
   CTP + 1,2-dianteisoheptadecanoyl-sn-glycerol 3-phosphate <=> PPi + H+ + CDP-1,2-dianteisoheptadecanoylglycerol  (cytosol)
   Genes: HD_RS04905

24. anteisoheptadecanoyl-CDPdiacylglycerol-serine O-phosphatidyltransferase, EC 2.7.8.8
   L-Serine + CDP-1,2-dianteisoheptadecanoylglycerol => CMP + 2 H+ + Dianteisoheptadecanoylphosphatidylserine  (cytosol)
   Genes: HD_RS01080

25. anteisoheptadecanoyl-phosphatidylserine decarboxylase, EC 4.1.1.65
   2 H+ + Dianteisoheptadecanoylphosphatidylserine <=> CO2 + Dianteisoheptadecanoylphosphatidylethanolamine  (cytosol)
   Genes: HD_RS02655

26. GramNegativeBiomass auto biomass
   35.5403 H2O + 40.1102 ATP + 0.00309647 NAD + 0.00309647 NADP + 0.00309647 CoA + 0.00309647 FAD + 0.00309647 Pyridoxal phosphate + 0.00309647 S-Adenosyl-L-methionine + 0.219088 L-Glutamate + 0.00309647 Heme + 0.00309647 Mn2+ + 0.50987 Glycine + 0.00309647 Zn2+ + 0.427934 L-Alanine + 0.135407 GTP + 0.285438 L-Lysine + 0.200831 L-Aspartate + 0.00309647 GSH + 0.00309647 Sulfate + 0.246697 L-Arginine + 0.0841036 CTP + 0.219088 L-Glutamine + 0.179456 L-Serine + 0.00309647 TPP + 0.00309647 Cu2+ + 0.127801 L-Methionine + 0.0908319 UTP + 0.00309647 Ca2+ + 0.0472019 L-Tryptophan + 0.154519 L-Phenylalanine + 0.120677 L-Tyrosine + 0.0761465 L-Cysteine + 0.00309647 Tetrahydrofolate + 0.00309647 Cl- + 0.375389 L-Leucine + 0.019804 dATP + 0.00309647 Putrescine + 0.0792636 L-Histidine + 0.184355 L-Proline + 0.200831 L-Asparagine + 0.00309647 Co2+ + 0.352233 L-Valine + 0.211073 L-Threonine + 0.00309647 Calomide + 0.00309647 10-Formyltetrahydrofolate + 0.00309647 K+ + 0.00309647 Riboflavin + 0.0122413 dGTP + 0.00309647 Mg + 0.00309647 Spermidine + 0.241799 L-Isoleucine + 0.00309647 5-Methyltetrahydrofolate + 0.0122413 dCTP + 0.019804 TTP + 0.00309647 Siroheme + 0.0250106 Bactoprenyl diphosphate + 0.00309647 Fe2+ + 0.00309647 fe3 + 0.00309647 ACP + 0.00309647 2-Demethylmenaquinone 8 + 0.0250106 core oligosaccharide lipid A + 0.00309647 Menaquinone 8 + 0.010648 phosphatidylethanolamine dioctadecanoyl + 0.010648 Phosphatidylglycerol dioctadecanoyl + 0.00309647 Ubiquinone-8 + 0.0250106 Peptidoglycan polymer (n subunits) + 0.010648 Diisoheptadecanoylphosphatidylethanolamine + 0.010648 Dianteisoheptadecanoylphosphatidylethanolamine + 0.010648 Diisoheptadecanoylphosphatidylglycerol + 0.010648 Dianteisoheptadecanoylphosphatidylglycerol + 0.010648 Stearoylcardiolipin (B. subtilis) + 0.010648 Isoheptadecanoylcardiolipin (B. subtilis) + 0.010648 Anteisoheptadecanoylcardiolipin (B. subtilis) + Protein biosynthesis + DNA replication + RNA transcription => 40 ADP + 39.9969 Phosphate + 0.484609 PPi + 40 H+ + 0.00309647 Dimethylbenzimidazole + 0.00309647 Cobinamide + Biomass + 0.00309647 apo-ACP + 0.0250106 Peptidoglycan polymer (n-1 subunits)  (cytosol)

27. Peptidoglycan subunit synthesis
   Undecaprenyl-diphospho-N-acetylmuramoyl--N-acetylglucosamine-L-ala-D-glu-meso-2-6-diaminopimeloyl-D-ala-D-ala + Peptidoglycan polymer (n-1 subunits) <=> Bactoprenyl diphosphate + Peptidoglycan polymer (n subunits)  (cytosol)
   Genes: HD_RS01770

28. anteisoheptadecanoyl-CDPdiacylglycerol:sn-glycerol-3-phosphate 3-phosphatidyltransferase, EC 2.7.8.5
   Glycerol-3-phosphate + CDP-1,2-dianteisoheptadecanoylglycerol <=> CMP + Dianteisoheptadecanoylphosphatidylglycerophosphate  (cytosol)
   Genes: HD_RS07420

29. anteisoheptadecanoyl-Phosphatidylglycerophosphate phosphohydrolase, EC 3.1.3.27
   H2O + Dianteisoheptadecanoylphosphatidylglycerophosphate => Phosphate + H+ + Dianteisoheptadecanoylphosphatidylglycerol  (cytosol)
   Genes: HD_RS01815 or HD_RS04920

30. anteisoheptadecanoyl-cardiolipin synthase
   2 Dianteisoheptadecanoylphosphatidylglycerol => Glycerol + Anteisoheptadecanoylcardiolipin (B. subtilis)  (cytosol)

31. anteisoheptadecanoyl-glycerol-3-phosphate O-acyltransferase, EC 2.3.1.15
   Glycerol-3-phosphate + fa12coa => CoA + 1-anteisoheptadecanoyl-sn-glycerol 3-phosphate  (cytosol)
   Genes: HD_RS02230 or (HD_RS03140 and HD_RS04020)

32. 12-methyl-tetra-decanoyl-ACP:[acyl-carrier-protein] transferase, EC 2.3.1.0
   CoA + 2 H+ + 12-methyl-tetra-decanoyl-ACP <=> fa4coa + ACP  (cytosol)
   Genes: HD_RS02875

33. anteisopentadecanoyl-glycerol-3-phosphate O-acyltransferase, EC 2.3.1.15
   Glycerol-3-phosphate + fa4coa => CoA + 1-anteisopentadecanoyl-sn-glycerol 3-phosphate  (cytosol)
   Genes: HD_RS02230 or (HD_RS03140 and HD_RS04020)

34. anteisopentadecanoyl-1-acylglycerol-3-phosphate O-acyltransferase, EC 2.3.1.51
   fa4coa + 1-anteisopentadecanoyl-sn-glycerol 3-phosphate => CoA + H+ + 1,2-dianteisopentadecanoyl-sn-glycerol 3-phosphate  (cytosol)
   Genes: HD_RS00220

35. anteisopentadecanoyl-phosphatidate cytidylyltransferase, EC 2.7.7.41
   CTP + 1,2-dianteisopentadecanoyl-sn-glycerol 3-phosphate <=> PPi + H+ + CDP-1,2-dianteisopentadecanoylglycerol  (cytosol)
   Genes: HD_RS04905

36. anteisopentadecanoyl-CDPdiacylglycerol-serine O-phosphatidyltransferase, EC 2.7.8.8
   L-Serine + CDP-1,2-dianteisopentadecanoylglycerol => CMP + 2 H+ + Dianteisopentadecanoylphosphatidylserine  (cytosol)
   Genes: HD_RS01080

37. anteisopentadecanoyl-phosphatidylserine decarboxylase, EC 4.1.1.65
   2 H+ + Dianteisopentadecanoylphosphatidylserine <=> CO2 + Dianteisopentadecanoylphosphatidylethanolamine  (cytosol)
   Genes: HD_RS02655

38. anteisopentadecanoyl-CDPdiacylglycerol:sn-glycerol-3-phosphate 3-phosphatidyltransferase, EC 2.7.8.5
   Glycerol-3-phosphate + CDP-1,2-dianteisopentadecanoylglycerol <=> CMP + Dianteisopentadecanoylphosphatidylglycerophosphate  (cytosol)
   Genes: HD_RS07420

39. anteisopentadecanoyl-Phosphatidylglycerophosphate phosphohydrolase, EC 3.1.3.27
   H2O + Dianteisopentadecanoylphosphatidylglycerophosphate => Phosphate + H+ + Dianteisopentadecanoylphosphatidylglycerol  (cytosol)
   Genes: HD_RS01815 or HD_RS04920

40. anteisopentadecanoyl-Diacylglycerol kinase, EC 2.7.1.107
   ATP + 1,2-Dianteisopentadecanoyl-sn-glycerol <=> ADP + 1,2-dianteisopentadecanoyl-sn-glycerol 3-phosphate  (cytosol)
   Genes: HD_RS05125

41. 12-methyl-tridecanoyl-ACP:[acyl-carrier-protein] transferase, EC 2.3.1.0
   CoA + 2 H+ + 12-methyl-tridecanoyl-ACP <=> fa1coa + ACP  (cytosol)
   Genes: HD_RS02875

42. isotetradecanoyl-1-acylglycerol-3-phosphate O-acyltransferase, EC 2.3.1.51
   fa1coa + 1-isotetradecanoyl-sn-glycerol 3-phosphate => CoA + H+ + 1,2-diisotetradecanoyl-sn-glycerol 3-phosphate  (cytosol)
   Genes: HD_RS00220

43. isotetradecanoyl-phosphatidate cytidylyltransferase, EC 2.7.7.41
   CTP + 1,2-diisotetradecanoyl-sn-glycerol 3-phosphate <=> PPi + H+ + CDP-1,2-diisotetradecanoylglycerol  (cytosol)
   Genes: HD_RS04905

44. isotetradecanoyl-CDPdiacylglycerol-serine O-phosphatidyltransferase, EC 2.7.8.8
   L-Serine + CDP-1,2-diisotetradecanoylglycerol => CMP + 2 H+ + Diisotetradecanoylphosphatidylserine  (cytosol)
   Genes: HD_RS01080

45. isotetradecanoyl-phosphatidylserine decarboxylase, EC 4.1.1.65
   2 H+ + Diisotetradecanoylphosphatidylserine <=> CO2 + Diisotetradecanoylphosphatidylethanolamine  (cytosol)
   Genes: HD_RS02655

46. isotetradecanoyl-CDPdiacylglycerol:sn-glycerol-3-phosphate 3-phosphatidyltransferase, EC 2.7.8.5
   Glycerol-3-phosphate + CDP-1,2-diisotetradecanoylglycerol <=> CMP + Diisotetradecanoylphosphatidylglycerophosphate  (cytosol)
   Genes: HD_RS07420

47. isotetradecanoyl-Phosphatidylglycerophosphate phosphohydrolase, EC 3.1.3.27
   H2O + Diisotetradecanoylphosphatidylglycerophosphate => Phosphate + H+ + Diisotetradecanoylphosphatidylglycerol  (cytosol)
   Genes: HD_RS01815 or HD_RS04920

48. isotetradecanoyl-Diacylglycerol kinase, EC 2.7.1.107
   ATP + 1,2-Diisotetradecanoyl-sn-glycerol <=> ADP + 1,2-diisotetradecanoyl-sn-glycerol 3-phosphate  (cytosol)
   Genes: HD_RS05125

49. isotetradecanoyl-glycerol-3-phosphate O-acyltransferase, EC 2.3.1.15
   Glycerol-3-phosphate + fa1coa => CoA + 1-isotetradecanoyl-sn-glycerol 3-phosphate  (cytosol)
   Genes: HD_RS02230 or (HD_RS03140 and HD_RS04020)

50. 15-methyl-hexa-decanoyl-ACP:[acyl-carrier-protein] transferase, EC 2.3.1.0
   CoA + 2 H+ + 15-methyl-hexa-decanoyl-ACP <=> fa11coa + ACP  (cytosol)
   Genes: HD_RS02875

51. isoheptadecanoyl-glycerol-3-phosphate O-acyltransferase, EC 2.3.1.15
   Glycerol-3-phosphate + fa11coa => CoA + 1-isoheptadecanoyl-sn-glycerol 3-phosphate  (cytosol)
   Genes: HD_RS02230 or (HD_RS03140 and HD_RS04020)

52. isoheptadecanoyl-1-acylglycerol-3-phosphate O-acyltransferase, EC 2.3.1.51
   fa11coa + 1-isoheptadecanoyl-sn-glycerol 3-phosphate => CoA + H+ + 1,2-diisoheptadecanoyl-sn-glycerol 3-phosphate  (cytosol)
   Genes: HD_RS00220

53. isoheptadecanoyl-Diacylglycerol kinase, EC 2.7.1.107
   ATP + 1,2-Diisoheptadecanoyl-sn-glycerol <=> ADP + 1,2-diisoheptadecanoyl-sn-glycerol 3-phosphate  (cytosol)
   Genes: HD_RS05125

54. isoheptadecanoyl-phosphatidate cytidylyltransferase, EC 2.7.7.41
   CTP + 1,2-diisoheptadecanoyl-sn-glycerol 3-phosphate <=> PPi + H+ + CDP-1,2-diisoheptadecanoylglycerol  (cytosol)
   Genes: HD_RS04905

55. isoheptadecanoyl-CDPdiacylglycerol-serine O-phosphatidyltransferase, EC 2.7.8.8
   L-Serine + CDP-1,2-diisoheptadecanoylglycerol => CMP + 2 H+ + Diisoheptadecanoylphosphatidylserine  (cytosol)
   Genes: HD_RS01080

56. isoheptadecanoyl-phosphatidylserine decarboxylase, EC 4.1.1.65
   2 H+ + Diisoheptadecanoylphosphatidylserine <=> CO2 + Diisoheptadecanoylphosphatidylethanolamine  (cytosol)
   Genes: HD_RS02655

57. isoheptadecanoyl-CDPdiacylglycerol:sn-glycerol-3-phosphate 3-phosphatidyltransferase, EC 2.7.8.5
   Glycerol-3-phosphate + CDP-1,2-diisoheptadecanoylglycerol <=> CMP + Diisoheptadecanoylphosphatidylglycerophosphate  (cytosol)
   Genes: HD_RS07420

58. isoheptadecanoyl-Phosphatidylglycerophosphate phosphohydrolase, EC 3.1.3.27
   H2O + Diisoheptadecanoylphosphatidylglycerophosphate => Phosphate + H+ + Diisoheptadecanoylphosphatidylglycerol  (cytosol)
   Genes: HD_RS01815 or HD_RS04920

59. isoheptadecanoyl-cardiolipin synthase
   2 Diisoheptadecanoylphosphatidylglycerol => Glycerol + Isoheptadecanoylcardiolipin (B. subtilis)  (cytosol)

60. 14-methyl-pentadecanoyl-ACP:[acyl-carrier-protein] transferase, EC 2.3.1.0
   CoA + 2 H+ + 14-methyl-pentadecanoyl-ACP <=> fa6coa + ACP  (cytosol)
   Genes: HD_RS02875

61. isohexadecanoyl-1-acylglycerol-3-phosphate O-acyltransferase, EC 2.3.1.51
   fa6coa + 1-isohexadecanoyl-sn-glycerol 3-phosphate => CoA + H+ + 1,2-diisohexadecanoyl-sn-glycerol 3-phosphate  (cytosol)
   Genes: HD_RS00220

62. isohexadecanoyl-phosphatidate cytidylyltransferase, EC 2.7.7.41
   CTP + 1,2-diisohexadecanoyl-sn-glycerol 3-phosphate <=> PPi + H+ + CDP-1,2-diisohexadecanoylglycerol  (cytosol)
   Genes: HD_RS04905

63. isohexadecanoyl-CDPdiacylglycerol-serine O-phosphatidyltransferase, EC 2.7.8.8
   L-Serine + CDP-1,2-diisohexadecanoylglycerol => CMP + 2 H+ + Diisohexadecanoylphosphatidylserine  (cytosol)
   Genes: HD_RS01080

64. isohexadecanoyl-phosphatidylserine decarboxylase, EC 4.1.1.65
   2 H+ + Diisohexadecanoylphosphatidylserine <=> CO2 + Diisohexadecanoylphosphatidylethanolamine  (cytosol)
   Genes: HD_RS02655

65. isohexadecanoyl-CDPdiacylglycerol:sn-glycerol-3-phosphate 3-phosphatidyltransferase, EC 2.7.8.5
   Glycerol-3-phosphate + CDP-1,2-diisohexadecanoylglycerol <=> CMP + Diisohexadecanoylphosphatidylglycerophosphate  (cytosol)
   Genes: HD_RS07420

66. isohexadecanoyl-Phosphatidylglycerophosphate phosphohydrolase, EC 3.1.3.27
   H2O + Diisohexadecanoylphosphatidylglycerophosphate => Phosphate + H+ + Diisohexadecanoylphosphatidylglycerol  (cytosol)
   Genes: HD_RS01815 or HD_RS04920

67. isohexadecanoyl-Diacylglycerol kinase, EC 2.7.1.107
   ATP + 1,2-Diisohexadecanoyl-sn-glycerol <=> ADP + 1,2-diisohexadecanoyl-sn-glycerol 3-phosphate  (cytosol)
   Genes: HD_RS05125

68. isohexadecanoyl-glycerol-3-phosphate O-acyltransferase, EC 2.3.1.15
   Glycerol-3-phosphate + fa6coa => CoA + 1-isohexadecanoyl-sn-glycerol 3-phosphate  (cytosol)
   Genes: HD_RS02230 or (HD_RS03140 and HD_RS04020)

69. 3-methylbutanoyl-CoA:[acyl-carrier-protein] transferase, EC 2.3.1.0
   Isovaleryl-CoA + ACP <=> CoA + H+ + isovaleryl-ACP  (cytosol)
   Genes: HD_RS02875

70. 3-methylbutanoyl-ACP:malonyl-[acyl-carrier-protein] C-acyltransferase (decarboxylating), EC 2.3.1.0
   Malonyl-acyl-carrierprotein- + isovaleryl-ACP => CO2 + ACP + 5-methyl-3-oxo-hexanoyl-ACP  (cytosol)
   Genes: HD_RS03145

71. 5-methyl-3-oxo-hexanoyl-ACP:NADP+ oxidoreductase, EC 1.1.1.0
   NADPH + H+ + 5-methyl-3-oxo-hexanoyl-ACP => NADP + 5-methyl-3-hydroxy-hexanoyl-ACP  (cytosol)

72. 5-methyl-3-hydroxy-hexanoyl-ACP hydro-lyase, EC 4.2.1.0
   5-methyl-3-hydroxy-hexanoyl-ACP => H2O + 5-methyl-trans-hex-2-enoyl-ACP  (cytosol)

73. 5-methyl-trans-hex-2-enoyl-ACP:NAD+ oxidoreductase (A-specific), EC 1.3.1.0
   NADH + H+ + 5-methyl-trans-hex-2-enoyl-ACP => NAD + 5-methyl-hexanoyl-ACP  (cytosol)
   Genes: HD_RS05170

74. 5-methyl-hexanoyl-ACP:malonyl-[acyl-carrier-protein] C-acyltransferase (decarboxylating), EC 2.3.1.0
   Malonyl-acyl-carrierprotein- + 5-methyl-hexanoyl-ACP => CO2 + ACP + 7-methyl-3-oxo-octanoyl-ACP  (cytosol)
   Genes: HD_RS03145

75. 7-methyl-3-oxo-octanoyl-ACP:NADP+ oxidoreductase, EC 1.1.1.0
   NADPH + H+ + 7-methyl-3-oxo-octanoyl-ACP => NADP + 7-methyl-3-hydroxy-octanoyl-ACP  (cytosol)

76. 7-methyl-3-hydroxy-octanoyl-ACP hydro-lyase, EC 4.2.1.0
   7-methyl-3-hydroxy-octanoyl-ACP => H2O + 7-methyl-trans-oct-2-enoyl-ACP  (cytosol)

77. 7-methyl-trans-oct-2-enoyl-ACP:NAD+ oxidoreductase (A-specific), EC 1.3.1.0
   NADH + H+ + 7-methyl-trans-oct-2-enoyl-ACP => NAD + 7-methyl-octanoyl-ACP  (cytosol)
   Genes: HD_RS05170

78. 7-methyl-octanoyl-ACP:malonyl-[acyl-carrier-protein] C-acyltransferase (decarboxylating), EC 2.3.1.0
   Malonyl-acyl-carrierprotein- + 7-methyl-octanoyl-ACP => CO2 + ACP + 9-methyl-3-oxo-decanoyl-ACP  (cytosol)
   Genes: HD_RS03145

79. 9-methyl-3-oxo-decanoyl-ACP:NADP+ oxidoreductase, EC 1.1.1.0
   NADPH + H+ + 9-methyl-3-oxo-decanoyl-ACP => NADP + 9-methyl-3-hydroxy-decanoyl-ACP  (cytosol)

80. 9-methyl-3-hydroxy-decanoyl-ACP hydro-lyase, EC 4.2.1.0
   9-methyl-3-hydroxy-decanoyl-ACP => H2O + 9-methyl-trans-dec-2-enoyl-ACP  (cytosol)

81. 9-methyl-trans-dec-2-enoyl-ACP:NAD+ oxidoreductase (A-specific), EC 1.3.1.0
   NADH + H+ + 9-methyl-trans-dec-2-enoyl-ACP => NAD + 9-methyl-decanoyl-ACP  (cytosol)
   Genes: HD_RS05170

82. 9-methyl-decanoyl-ACP:malonyl-[acyl-carrier-protein] C-acyltransferase (decarboxylating), EC 2.3.1.0
   Malonyl-acyl-carrierprotein- + 9-methyl-decanoyl-ACP => CO2 + ACP + 11-methyl-3-oxo-dodecanoyl-ACP  (cytosol)
   Genes: HD_RS03145

83. 11-methyl-3-oxo-dodecanoyl-ACP:NADP+ oxidoreductase, EC 1.1.1.0
   NADPH + H+ + 11-methyl-3-oxo-dodecanoyl-ACP => NADP + 11-methyl-3-hydroxy-dodecanoyl-ACP  (cytosol)

84. 11-methyl-3-hydroxy-dodecanoyl-ACP hydro-lyase, EC 4.2.1.0
   11-methyl-3-hydroxy-dodecanoyl-ACP => H2O + 11-methyl-trans-dodec-2-enoyl-ACP  (cytosol)

85. 11-methyl-trans-dodec-2-enoyl-ACP:NAD+ oxidoreductase (A-specific), EC 1.3.1.0
   NADH + H+ + 11-methyl-trans-dodec-2-enoyl-ACP => NAD + 11-methyl-dodecanoyl-ACP  (cytosol)
   Genes: HD_RS05170

86. 11-methyl-dodecanoyl-ACP:malonyl-[acyl-carrier-protein] C-acyltransferase (decarboxylating), EC 2.3.1.0
   Malonyl-acyl-carrierprotein- + 11-methyl-dodecanoyl-ACP => CO2 + ACP + 13-methyl-3-oxo-tetra-decanoyl-ACP  (cytosol)
   Genes: HD_RS03145

87. 13-methyl-3-oxo-tetra-decanoyl-ACP:NADP+ oxidoreductase, EC 1.1.1.0
   NADPH + H+ + 13-methyl-3-oxo-tetra-decanoyl-ACP => NADP + 13-methyl-3-hydroxy-tetra-decanoyl-ACP  (cytosol)

88. 13-methyl-3-hydroxy-tetra-decanoyl-ACP hydro-lyase, EC 4.2.1.0
   13-methyl-3-hydroxy-tetra-decanoyl-ACP => H2O + 13-methyl-trans-tetra-dec-2-enoyl-ACP  (cytosol)

89. 13-methyl-trans-tetra-dec-2-enoyl-ACP:NAD+ oxidoreductase (A-specific), EC 1.3.1.0
   NADH + H+ + 13-methyl-trans-tetra-dec-2-enoyl-ACP => NAD + 13-methyl-tetra-decanoyl-ACP  (cytosol)
   Genes: HD_RS05170